Peptoniphilus_6 (cgj-tang/MAMBO_MCMC_run): Lysine degradation
Organism: an organism or community that the file does not name
3 reactions and 3 genes.
The model file names no subsystems; reactions are grouped by the subsystem or pathway that their identifiers have in BiGG, VMH, KEGG or MetaCyc, so a group may be only a fragment of its pathway.

1. Butanoyl-CoA:(acceptor) 2,3-oxidoreductase (rxn00868_c0), EC 1.3.1.44, 1.3.8.1
   NADH + H+ + Crotonyl-CoA → NAD + Butyryl-CoA  (cytosol_0)
   Genes: (kb|g.3379.peg.1084) or (kb|g.3379.peg.394)

2. L-Lysine carboxy-lyase (rxn00322_c0), EC 4.1.1.18
   L-Lysine + H+ → CO2 + Cadaverine  (cytosol_0)
   Genes: kb|g.3379.peg.1387

3. 6-Amino-2-oxohexanoate cyclation (rxn02916_c0)
   2-Oxo-6-aminocaproate → H2O + H+ + delta1-Piperideine-2-carboxylate  (cytosol_0)
   Genes: unknown gene